A KEGG organism pathway
Organism: Brachybacterium sp. GU-2 (Prokaryotes > Bacteria > Actinomycetota > Brachybacterium)
Genes are placed on KEGG's reference pathway by orthology. The organism may not use every step.

## Reaction sequence 1 (genes listed for only part of it)
1. L-Histidine => Urocanate. L-Histidine <=> Urocanate + Ammonia (R01168, EC 4.3.1.3). Catalysed by histidine ammonia-lyase: hutH (RBL05_14200).
2. Urocanate => 4-Imidazolone-5-propanoate. 4-Imidazolone-5-propanoate <=> Urocanate + H2O (R02914, EC 4.2.1.49). Catalysed by urocanate hydratase: hutU (RBL05_14215).
3. 4-Imidazolone-5-propanoate => N-Formimino-L-glutamate. 4-Imidazolone-5-propanoate + H2O <=> N-Formimino-L-glutamate (R02288, EC 3.5.2.7). Catalysed by imidazolonepropionase: RBL05_14210.
4. N-Formimino-L-glutamate => N-Formyl-L-glutamate. Reaction R02286. No gene is listed for this step.
5. N-Formyl-L-glutamate => L-Glutamate. Reaction R00525. No gene is listed for this step.
* Alternative to steps 4-5: N-Formimino-L-glutamate => L-Glutamate. N-Formimino-L-glutamate + H2O <=> L-Glutamate + Formamide (R02285, EC 3.5.3.8). Catalysed by formiminoglutamase: hutG (RBL05_14230).

## Reaction sequence 2 (genes listed for only part of it)
1. 5-Phospho-alpha-D-ribose 1-diphosphate <=> 1-(5-Phospho-D-ribosyl)-ATP. 1-(5-Phospho-D-ribosyl)-ATP + Diphosphate <=> ATP + 5-Phospho-alpha-D-ribose 1-diphosphate (R01071, EC 2.4.2.17). Catalysed by ATP phosphoribosyltransferase: hisG (RBL05_06515).
2. 1-(5-Phospho-D-ribosyl)-ATP => Phosphoribosyl-AMP. 1-(5-Phospho-D-ribosyl)-ATP + H2O <=> Phosphoribosyl-AMP + Diphosphate (R04035, EC 3.6.1.31). Catalysed by phosphoribosyl-ATP pyrophosphohydrolase: RBL05_06520.
3. Phosphoribosyl-AMP => 5-(5-Phospho-D-ribosylaminoformimino)-1-(5-phosphoribosyl)-imidazole-4-carboxamide. Reaction R04037. No gene is listed for this step.
4. 5-(5-Phospho-D-ribosylaminoformimino)-1-(5-phosphoribosyl)-imidazole-4-carboxamide <=> N-(5'-Phospho-D-1'-ribulosylformimino)-5-amino-1-(5''-phospho-D-ribosyl)-4-imidazolecarboxamide (R04640, EC 5.3.1.16). Catalysed by phosphoribosyl isomerase A: priA (RBL05_09685).
5. N-(5'-Phospho-D-1'-ribulosylformimino)-5-amino-1-(5''-phospho-D-ribosyl)-4-imidazolecarboxamide => D-erythro-1-(Imidazol-4-yl)glycerol 3-phosphate. N-(5'-Phospho-D-1'-ribulosylformimino)-5-amino-1-(5''-phospho-D-ribosyl)-4-imidazolecarboxamide + L-Glutamine <=> D-erythro-1-(Imidazol-4-yl)glycerol 3-phosphate + 1-(5'-Phosphoribosyl)-5-amino-4-imidazolecarboxamide + L-Glutamate (R04558, EC 4.3.2.10). Catalysed by imidazole glycerol-phosphate synthase subunit HisF: hisF (RBL05_05420).
6. D-erythro-1-(Imidazol-4-yl)glycerol 3-phosphate => 3-(Imidazol-4-yl)-2-oxopropyl phosphate. D-erythro-1-(Imidazol-4-yl)glycerol 3-phosphate <=> 3-(Imidazol-4-yl)-2-oxopropyl phosphate + H2O (R03457, EC 4.2.1.19). Catalysed by imidazoleglycerol-phosphate dehydratase: hisB (RBL05_09705).
7. 3-(Imidazol-4-yl)-2-oxopropyl phosphate <=> L-Histidinol phosphate. L-Histidinol phosphate + 2-Oxoglutarate <=> 3-(Imidazol-4-yl)-2-oxopropyl phosphate + L-Glutamate (R03243, EC 2.6.1.9). Catalysed by histidinol-phosphate aminotransferase: RBL05_09710, RBL05_11930.
8. L-Histidinol phosphate => L-Histidinol. L-Histidinol phosphate + H2O <=> L-Histidinol + Orthophosphate (R03013, EC 3.1.3.15). Catalysed by histidinol-phosphatase (PHP family): RBL05_16130; histidinol-phosphatase: hisN (RBL05_08435).
9. L-Histidinol => L-Histidinal. L-Histidinol + NAD+ <=> L-Histidinal + NADH + H+ (R03012, EC 1.1.1.23). Catalysed by histidinol dehydrogenase: hisD (RBL05_09750).
10. L-Histidinal => L-Histidine. L-Histidinal + H2O + NAD+ <=> L-Histidine + NADH + H+ (R01163, EC 1.1.1.23). Catalysed by histidinol dehydrogenase: hisD.

The pathway described above: Histidine metabolism - Brachybacterium sp. GU-2
KEGG pathway brac00340
Class: Metabolism > Amino acid metabolism

## Modules complete in this genome
* Histidine degradation, histidine => N-formiminoglutamate => glutamate (M00045)
